# De Novo Triacylglycerol Biosynthesis TG(10:0/i-13:0/18:0) (SMP0032097, PW032996)

Organism: Homo sapiens
Category: Metabolite Pathway / Metabolic

## Reactions and transport
1. NADH + Dihydroxyacetone phosphate + Hydrogen Ion => NAD + Glycerol 3-phosphate; catalysed by Glycerol-3-phosphate dehydrogenase [NAD(+)], cytoplasmic (GPD1)
2. Decanoyl-CoA + Glycerol 3-phosphate => Coenzyme A + LPA(10:0/0:0); catalysed by Glycerol-3-phosphate acyltransferase 1, mitochondrial (GPAM)
3. LPA(10:0/0:0) + Isotridecanoyl-CoA => Coenzyme A + PA(10:0/i-13:0); catalysed by 1-acyl-sn-glycerol-3-phosphate acyltransferase alpha (AGPAT1)
4. Water + PA(10:0/i-13:0) => DG(10:0/i-13:0/0:0) + Phosphate; catalysed by Phosphatidate phosphatase LPIN1 (LPIN1)
5. DG(10:0/i-13:0/0:0) + Stearoyl-CoA => TG(10:0/i-13:0/18:0) + Coenzyme A; catalysed by Diacylglycerol O-acyltransferase 1 (DGAT1)

## Linked pathways
Glycolysis via Dihydroxyacetone phosphate

## Proteins
Glycerol-3-phosphate acyltransferase 1, mitochondrial (GPAM, Q9HCL2); Glycerol-3-phosphate dehydrogenase [NAD(+)], cytoplasmic (GPD1, P21695); 1-acyl-sn-glycerol-3-phosphate acyltransferase alpha (AGPAT1, Q99943); Diacylglycerol O-acyltransferase 1 (DGAT1, O75907); Phosphatidate phosphatase LPIN1 (LPIN1, Q14693)

## Metabolites
Coenzyme A; DG(10:0/i-13:0/0:0); Decanoyl-CoA; Dihydroxyacetone phosphate; Glycerol 3-phosphate; Hydrogen Ion; Isotridecanoyl-CoA; LPA(10:0/0:0); NAD; NADH; PA(10:0/i-13:0); Phosphate; Stearoyl-CoA; TG(10:0/i-13:0/18:0); Water

## Description
A triglyceride (TG, triacylglycerol, TAG, or triacylglyceride) is an ester derived from glycerol and three fatty acids. Triglycerides are the main constituents of body fat in humans and other animals, as well as vegetable fat. They are also present in the blood to enable the bidirectional transference of adipose fat and blood glucose from the liver, and are a major component of human skin oils. (Wikipedia) De novo biosynthesis of triglycerides is also known as the phosphatidic acid pathway, and it is mainly associated with the liver and adipose tissue. All membrane-localized enzymes are coloured dark green in the image. First, dihydroxyacetone phosphate (or glycerone phosphate) from glycolysis is used by the cytosolic enzyme glycerol-3-phosphate dehydrogenase [NAD(+)] to synthesize sn-glycerol 3-phosphate. Second, the mitochondrial outer membrane enzyme glycerol-3-phosphate acyltransferase esterifies an acyl-group to the sn-1 position of sn-glycerol 3-phosphate to form 1-acyl-sn-glycerol 3-phosphate (lysophosphatidic acid or LPA). The next three steps are localized to the endoplasmic reticulum membrane. The enzyme 1-acyl-sn-glycerol-3-phosphate acyltransferase converts LPA into phosphatidic acid (1,2-diacyl-sn-glycerol 3-phosphate) by esterifying an acyl-group to the sn-2 position of the glycerol backbone. Next, magnesium-dependent phosphatidate phosphatase catalyzes the conversion of phosphatidic acid into diacylglycerol. Last, the enzyme diacylglycerol O-acyltransferase synthesizes triacylglycerol from diacylglycerol and a fatty acyl-CoA.

## References
PMID 18238778, PMID 21873652, PMID 16214399, PMID 8944226, PMID 24549054, PMID 7772607, PMID 14702039, PMID 17974005